16bestgem Ectocarpus sp6 SP: arsenic detoxification (mammals)
Organism: Ectocarpus
5 reactions.

1. S-adenosyl-L-methionine:methylarsonite As-methyltransferase
   2 dimethylarsinous acid + dioxygen -> 2 cacodylate + 2 H+  (cytosol)

2. RXN-21019
   arsenous acid + 3 glutathione -> arsenic triglutathione + 3 H2O  (cytosol)

3. RXN-22323
   methylarsonous acid + 2 glutathione -> monomethylarsino-diglutathione + 2 H2O  (cytosol)

4. RXN-22324
   dimethylarsinous acid + glutathione -> dimethylarsino-glutathione + H2O  (cytosol)

5. RXN-22337
   2 methylarsonous acid + dioxygen -> 2 methylarsonate + 2 H+  (cytosol)